Biosynthesis of nucleotide sugars - Macrobrachium rosenbergii (giant freshwater prawn)
KEGG pathway mrj01250
Organism: Macrobrachium rosenbergii (giant freshwater prawn) (Eukaryotes > Animals > other Arthropods > Crustaceans)
Projected from a reference pathway through KEGG orthologs, so not all of it need apply to this organism.
Only part of this genome's gene assignments is listed here.
Class: Pathway map

UDP-GlcNAc biosynthesis, eukaryotes, Fru-6P => UDP-GlcNAc (module M00892, complete in this genome)
(1) D-Fructose 6-phosphate => D-Glucosamine 6-phosphate. L-Glutamine + D-Fructose 6-phosphate <=> L-Glutamate + D-Glucosamine 6-phosphate (R00768, EC 2.6.1.16). Catalysed by glutamine---fructose-6-phosphate transaminase (isomerizing): 136832195.
(2) D-Glucosamine 6-phosphate => N-Acetyl-D-glucosamine 6-phosphate. Acetyl-CoA + D-Glucosamine 6-phosphate <=> CoA + N-Acetyl-D-glucosamine 6-phosphate (R02058, EC 2.3.1.4). Catalysed by glucosamine-phosphate N-acetyltransferase: Gnpnat (136836484).
(3) N-Acetyl-D-glucosamine 6-phosphate <=> N-Acetyl-alpha-D-glucosamine 1-phosphate (R08193, EC 5.4.2.3). Catalysed by phosphoacetylglucosamine mutase: nst (136848730).
(4) N-Acetyl-alpha-D-glucosamine 1-phosphate => UDP-N-acetyl-alpha-D-glucosamine. UTP + N-Acetyl-alpha-D-glucosamine 1-phosphate <=> Diphosphate + UDP-N-acetyl-alpha-D-glucosamine (R00416, EC 2.7.7.23). Catalysed by UDP-N-acetylglucosamine/UDP-N-acetylgalactosamine diphosphorylase: mmy (136843266).

UDP-Glc biosynthesis, Glc => UDP-Glc (module M00549, complete in this genome)
(1) alpha-D-Glucose => alpha-D-Glucose 6-phosphate. ATP + alpha-D-Glucose <=> ADP + alpha-D-Glucose 6-phosphate (R01786, EC 2.7.1.1). Catalysed by hexokinase: 136832033, 136832034, Hex-A (136832472).
(2) alpha-D-Glucose 6-phosphate => D-Glucose 1-phosphate. D-Glucose 1-phosphate <=> alpha-D-Glucose 6-phosphate (R00959, EC 5.4.2.2). Catalysed by phosphoglucomutase: Pgm1 (136855853); phosphoglucomutase / phosphopentomutase: Pgm2a (136843201).
(3) D-Glucose 1-phosphate => UDP-glucose. UTP + D-Glucose 1-phosphate <=> Diphosphate + UDP-glucose (R00289, EC 2.7.7.9). Catalysed by UTP--glucose-1-phosphate uridylyltransferase: 136843696, 136856645.

GDP-Man biosynthesis, Man => GDP-Man (module M01015, complete in this genome)
(1) D-Mannose => D-Mannose 6-phosphate. ATP + D-Mannose <=> ADP + D-Mannose 6-phosphate (R01326, EC 2.7.1.1). Catalysed by hexokinase: 136832033, 136832034, Hex-A.
(2) D-Mannose 6-phosphate <=> D-Mannose 1-phosphate (R01818, EC 5.4.2.8). Catalysed by phosphomannomutase: Pmm2 (136844970).
(3) D-Mannose 1-phosphate => GDP-mannose. GTP + D-Mannose 1-phosphate <=> Diphosphate + GDP-mannose (R00885, EC 2.7.7.13). Catalysed by mannose-1-phosphate guanylyltransferase: Gmppa (136831238), Gmppb (136832322).

UDP-Gal biosynthesis, Gal => UDP-Gal (module M00554, complete in this genome)
(1) alpha-D-Galactose => alpha-D-Galactose 1-phosphate. ATP + alpha-D-Galactose <=> ADP + alpha-D-Galactose 1-phosphate (R01092, EC 2.7.1.6). Catalysed by galactokinase: 136849915.
(2) alpha-D-Galactose 1-phosphate => UDP-alpha-D-galactose. UDP-glucose + alpha-D-Galactose 1-phosphate <=> D-Glucose 1-phosphate + UDP-alpha-D-galactose (R00955, EC 2.7.7.12). Catalysed by UDPglucose--hexose-1-phosphate uridylyltransferase: Galt (136839991).

GDP-L-Fuc biosynthesis, GDP-Man => GDP-L-Fuc (module M01016, complete in this genome)
(1) GDP-mannose => GDP-4-dehydro-6-deoxy-D-mannose. GDP-mannose <=> GDP-4-dehydro-6-deoxy-D-mannose + H2O (R00888, EC 4.2.1.47). Catalysed by GDPmannose 4,6-dehydratase: Gmd (136849731).
(2) GDP-4-dehydro-6-deoxy-D-mannose => GDP-L-fucose. GDP-L-fucose + NADP+ <=> GDP-4-dehydro-6-deoxy-D-mannose + NADPH + H+ (R05692, EC 1.1.1.271). Catalysed by GDP-L-fucose synthase: 136826918, 136834500, Gmer (136843168).

GDP-L-Fuc biosynthesis, L-Fuc => GDP-L-Fuc (module M01001, complete in this genome)
(1) L-Fucose => L-Fucose 1-phosphate. ATP + L-Fucose <=> ADP + L-Fucose 1-phosphate (R03161, EC 2.7.1.52). Catalysed by fucokinase: 136855345.
(2) L-Fucose 1-phosphate => GDP-L-fucose. GTP + L-Fucose 1-phosphate <=> Diphosphate + GDP-L-fucose (R01951, EC 2.7.7.30). Catalysed by fucose-1-phosphate guanylyltransferase: 136853975.

UDP-Xyl/L-Ara biosynthesis, UDP-Glc => UDP-Xyl => UDP-L-Ala (module M00997, partly present)
(1) UDP-glucose => UDP-glucuronate. UDP-glucose + H2O + 2 NAD+ <=> UDP-glucuronate + 2 NADH + 2 H+ (R00286, EC 1.1.1.22). Catalysed by UDPglucose 6-dehydrogenase: sgl (136826230).
(2) UDP-glucuronate => UDP-D-xylose. UDP-glucuronate <=> UDP-D-xylose + CO2 (R01384, EC 4.1.1.35). Catalysed by UDP-glucuronate decarboxylase: Uxs (136847799).
(3) UDP-D-xylose <=> UDP-L-arabinose. Reaction R01473.

Further reactions
  N-Acetyl-D-mannosamine 6-phosphate => N-Acetylneuraminate 9-phosphate. N-Acetylneuraminate 9-phosphate + Orthophosphate <=> N-Acetyl-D-mannosamine 6-phosphate + Phosphoenolpyruvate + H2O (R04435, EC 2.5.1.56, 2.5.1.57). Catalysed by sialic acid synthase: NANS (136854945).
  N-Acetylneuraminate <=> CMP-N-acetylneuraminate. CTP + N-Acetylneuraminate <=> Diphosphate + CMP-N-acetylneuraminate (R01117, EC 2.7.7.43). Catalysed by N-acylneuraminate/3-deoxy-D-glycero-D-galacto-nononate cytidylyltransferase: Csas (136849698).
  D-Fructose 6-phosphate <=> D-Mannose 6-phosphate. D-Mannose 6-phosphate <=> D-Fructose 6-phosphate (R00772, EC 5.3.1.8). Catalysed by mannose-6-phosphate isomerase: Mpi (136827953).
  N-Acetyl-alpha-D-galactosamine 1-phosphate => UDP-N-acetyl-D-galactosamine. UTP + N-Acetyl-alpha-D-galactosamine 1-phosphate <=> Diphosphate + UDP-N-acetyl-D-galactosamine (R10183, EC 2.7.7.83). Catalysed by UDP-N-acetylglucosamine/UDP-N-acetylgalactosamine diphosphorylase: mmy.
  D-Mannose 6-phosphate => 3-Deoxy-D-glycero-D-galacto-non-2-ulopyranosonate 9-phosphate. Phosphoenolpyruvate + D-Mannose 6-phosphate + H2O <=> 3-Deoxy-D-glycero-D-galacto-non-2-ulopyranosonate 9-phosphate + Orthophosphate (R11439, EC 2.5.1.132). Catalysed by sialic acid synthase: NANS.
  3-Deoxy-D-glycero-D-galacto-non-2-ulopyranosonate => CMP-3-deoxy-D-glycero-D-galacto-non-2-ulopyranosonate. CTP + 3-Deoxy-D-glycero-D-galacto-non-2-ulopyranosonate <=> Diphosphate + CMP-3-deoxy-D-glycero-D-galacto-non-2-ulopyranosonate (R11441, EC 2.7.7.92). Catalysed by N-acylneuraminate/3-deoxy-D-glycero-D-galacto-nononate cytidylyltransferase: Csas.
  myo-Inositol => D-Glucuronate. myo-Inositol + Oxygen <=> D-Glucuronate + H2O (R01184, EC 1.13.99.1). Catalysed by inositol oxygenase: Miox (136829366).
  N-Acetyl-D-glucosamine => N-Acetyl-D-glucosamine 6-phosphate. ATP + N-Acetyl-D-glucosamine <=> ADP + N-Acetyl-D-glucosamine 6-phosphate (R01201, EC 2.7.1.59). Catalysed by N-acetylglucosamine kinase: Nagk (136832540).
  UDP-glucose <=> UDP-alpha-D-galactose (R00291, EC 5.1.3.2). Catalysed by UDP-glucose 4-epimerase: 136836657, Gale (136843312), 136846653.
  alpha-D-Glucose 6-phosphate <=> D-Fructose 6-phosphate (R13199, EC 5.3.1.9). Catalysed by glucose-6-phosphate isomerase: Pgi (136843773).
  D-Fructose => D-Fructose 6-phosphate. ATP + D-Fructose <=> ADP + D-Fructose 6-phosphate (R00760, EC 2.7.1.1). Catalysed by hexokinase: 136832033, 136832034, Hex-A.
  D-Glucosamine => D-Glucosamine 6-phosphate. ATP + D-Glucosamine <=> ADP + D-Glucosamine 6-phosphate (R01961, EC 2.7.1.1). Catalysed by hexokinase: 136832033, 136832034, Hex-A.
  N-Acetyl-D-galactosamine => N-Acetyl-alpha-D-galactosamine 1-phosphate. N-Acetyl-D-galactosamine + ATP <=> N-Acetyl-alpha-D-galactosamine 1-phosphate + ADP (R08967, EC 2.7.1.157). Catalysed by N-acetylgalactosamine kinase: Galk (136839217).

Modules complete in this genome
  UDP-Glc biosynthesis, Glc => UDP-Glc (M00549)
  UDP-Gal biosynthesis, Gal => UDP-Gal (M00554)
  UDP-GlcNAc biosynthesis, eukaryotes, Fru-6P => UDP-GlcNAc (M00892)
  GDP-L-Fuc biosynthesis, GDP-Man => GDP-L-Fuc (M01016)
  UDP-GlcNAc biosynthesis, GlcNAc => UDP-GlcNAc (M01003)
  GDP-Man biosynthesis, Man => GDP-Man (M01015)
  GDP-L-Fuc biosynthesis, L-Fuc => GDP-L-Fuc (M01001)
  GDP-Man biosynthesis, Fru-6P => GDP-Man (M01000)
